One subsystem of P1_B6 (Mvgnu/glyclact), a genome-scale metabolic model of an organism or community that the file does not name: 22 reactions and 44 genes.
The model file names no subsystems; reactions are grouped by the subsystem or pathway that their identifiers have in BiGG, VMH, KEGG or MetaCyc, so a group may be only a fragment of its pathway.

1. Enolase, EC 4.2.1.11
   D-Glycerate 2-phosphate <-> H2O + Phosphoenolpyruvate  (cytosol)
   Genes: ODOCAPHA_04064

2. Pyruvate kinase, EC 2.7.1.40
   ADP + H+ + Phosphoenolpyruvate -> ATP + Pyruvate  (cytosol)
   Genes: ODOCAPHA_00485 or ODOCAPHA_00551 or ODOCAPHA_00813

3. Pyruvate dehydrogenase, EC 1.2.1.51, 1.2.4.1, 1.8.1.4, 2.3.1.12
   Coenzyme A + Nicotinamide adenine dinucleotide + Pyruvate -> Acetyl-CoA + CO2 + Nicotinamide adenine dinucleotide - reduced  (cytosol)
   Genes: (ODOCAPHA_03375 and ODOCAPHA_03377) or (ODOCAPHA_03375 and ODOCAPHA_03376 and ODOCAPHA_03377)

4. Phosphoenolpyruvate synthase, EC 2.7.9.2
   ATP + H2O + Pyruvate -> AMP + 2 H+ + Phosphoenolpyruvate + Phosphate  (cytosol)
   Genes: ODOCAPHA_00781

5. Glucose-1-phosphatase, EC 3.1.3.10
   D-Glucose 1-phosphate + H2O -> D-Glucose + Phosphate  (cytosol)
   Genes: ODOCAPHA_01788 or ODOCAPHA_02514 or ODOCAPHA_04212

6. Hexokinase (D-glucose:ATP), EC 2.7.1.1, 2.7.1.2
   ATP + D-Glucose -> ADP + D-Glucose 6-phosphate + H+  (cytosol)
   Genes: ODOCAPHA_00010 or ODOCAPHA_02585 or ODOCAPHA_02638 or ODOCAPHA_03730

7. Glucose-6-phosphate phosphatase, EC 3.1.3.58, 3.1.3.9
   D-Glucose 6-phosphate + H2O -> D-Glucose + Phosphate  (cytosol)
   Genes: ODOCAPHA_00196 or ODOCAPHA_02514 or ODOCAPHA_04591

8. Glucose-6-phosphate isomerase, EC 5.3.1.9
   D-Glucose 6-phosphate <-> D-Fructose 6-phosphate  (cytosol)
   Genes: ODOCAPHA_03279 or ODOCAPHA_04434

9. Fructose 6-phosphate aldolase, EC 4.1.2
   D-Fructose 6-phosphate <-> Dihydroxyacetone + Glyceraldehyde 3-phosphate  (cytosol)
   Genes: ODOCAPHA_00199 or ODOCAPHA_04295

10. Fructose-bisphosphate aldolase, EC 4.1.2.13
   D-Fructose 1,6-bisphosphate <-> Dihydroxyacetone phosphate + Glyceraldehyde 3-phosphate  (cytosol)
   Genes: ODOCAPHA_00627 or ODOCAPHA_01705 or ODOCAPHA_01706 or ODOCAPHA_02327 or ODOCAPHA_03918 or ODOCAPHA_04370

11. Triose-phosphate isomerase, EC 5.3.1.1
   Dihydroxyacetone phosphate <-> Glyceraldehyde 3-phosphate  (cytosol)
   Genes: ODOCAPHA_04267

12. Glyceraldehyde-3-phosphate dehydrogenase, EC 1.2.1.12, 1.2.1.59
   Glyceraldehyde 3-phosphate + Nicotinamide adenine dinucleotide + Phosphate <-> 3-Phospho-D-glyceroyl phosphate + H+ + Nicotinamide adenine dinucleotide - reduced  (cytosol)
   Genes: ODOCAPHA_00619 or ODOCAPHA_00851

13. Glyceraldehyde-3-phosphate dehydrogenase (NAD(P)+) (phosphorylating), EC 1.2.1.13, 1.2.1.59
   3-Phospho-D-glyceroyl phosphate + H+ + Nicotinamide adenine dinucleotide phosphate - reduced -> Glyceraldehyde 3-phosphate + Nicotinamide adenine dinucleotide phosphate + Phosphate  (cytosol)
   Genes: ODOCAPHA_00851

14. Phosphoglycerate kinase, EC 2.7.2.3
   3-Phospho-D-glycerate + ATP <-> 3-Phospho-D-glyceroyl phosphate + ADP  (cytosol)
   Genes: ODOCAPHA_03917

15. Phosphofructokinase, EC 2.7.1.11
   ATP + D-Fructose 6-phosphate -> ADP + D-Fructose 1,6-bisphosphate + H+  (cytosol)
   Genes: ODOCAPHA_00672 or ODOCAPHA_04263

16. Fructose-bisphosphatase, EC 3.1.3.11
   D-Fructose 1,6-bisphosphate + H2O -> D-Fructose 6-phosphate + Phosphate  (cytosol)
   Genes: ODOCAPHA_01788 or ODOCAPHA_03530 or ODOCAPHA_03913 or ODOCAPHA_04271

17. Glucose-1-phosphatase, EC 3.1.3.10
   D-Glucose 1-phosphate + H2O -> D-Glucose + Phosphate  (periplasm)
   Genes: ODOCAPHA_00405 or ODOCAPHA_01124

18. Glucose-1-phosphate adenylyltransferase, EC 2.7.7.27
   ATP + D-Glucose 1-phosphate + H+ -> ADPglucose + Diphosphate  (cytosol)
   Genes: ODOCAPHA_01494

19. Phosphoglucomutase, EC 5.4.2.2, 5.4.2.5
   D-Glucose 1-phosphate <-> Alpha-D-glucose 6 phosphate  (cytosol)

20. Phosphoglycerate mutase, EC 5.4.2.1, 5.4.2.11, 5.4.2.12
   D-Glycerate 2-phosphate <-> 3-Phospho-D-glycerate  (cytosol)
   Genes: ODOCAPHA_00106 or ODOCAPHA_01661 or ODOCAPHA_03248

21. 1,4-alpha-glucan branching enzyme (glycogen -> bglycogen), EC 2.4.1.18
   Glycogen C6H10O5 -> Branching glycogen  (cytosol)
   Genes: ODOCAPHA_01496

22. Glycogen debranching enzyme (bglycogen -> glycogen), EC 2.4.1.18
   Branching glycogen -> Glycogen C6H10O5  (cytosol)
   Genes: ODOCAPHA_01495

Subsystem: Glycolysis / Gluconeogenesis